Valine, leucine and isoleucine biosynthesis - Mycobacterium tuberculosis KZN 1435
KEGG pathway mtb00290
Organism: Mycobacterium tuberculosis KZN 1435 (Prokaryotes > Bacteria > Actinomycetota > Mycobacterium)
Derived from the reference map by orthology, which does not show that the pathway is active here.
Class: Metabolism > Amino acid metabolism

Valine/isoleucine biosynthesis, pyruvate => valine / 2-oxobutanoate => isoleucine (module M00019, complete in this genome)
1. Pyruvate => (S)-2-Acetolactate. (S)-2-Acetolactate + CO2 <=> 2 Pyruvate (R00226, EC 2.2.1.6). Catalysed by acetolactate synthase I/II/III large subunit: TBMG_00967, TBMG_03518, TBMG_04112; acetolactate synthase I/III small subunit: TBMG_00968.
2. (S)-2-Acetolactate <=> 3-Hydroxy-3-methyl-2-oxobutanoic acid (R05071, EC 1.1.1.86). Catalysed by ketol-acid reductoisomerase: TBMG_00969.
3. 3-Hydroxy-3-methyl-2-oxobutanoic acid <=> (R)-2,3-Dihydroxy-3-methylbutanoate. (R)-2,3-Dihydroxy-3-methylbutanoate + NADP+ <=> 3-Hydroxy-3-methyl-2-oxobutanoic acid + NADPH + H+ (R04440, EC 1.1.1.86). Catalysed by ketol-acid reductoisomerase: TBMG_00969.
* Alternative to steps 2-3: (S)-2-Acetolactate => (R)-2,3-Dihydroxy-3-methylbutanoate. (R)-2,3-Dihydroxy-3-methylbutanoate + NADP+ <=> (S)-2-Acetolactate + NADPH + H+ (R04439, EC 1.1.1.86). Catalysed by ketol-acid reductoisomerase: TBMG_00969.
4. (R)-2,3-Dihydroxy-3-methylbutanoate => 3-Methyl-2-oxobutanoic acid. (R)-2,3-Dihydroxy-3-methylbutanoate <=> 3-Methyl-2-oxobutanoic acid + H2O (R04441, EC 4.2.1.9). Catalysed by dihydroxy-acid dehydratase: TBMG_00190.
5. 3-Methyl-2-oxobutanoic acid => L-Valine. L-Valine + 2-Oxoglutarate <=> 3-Methyl-2-oxobutanoic acid + L-Glutamate (R01214, EC 2.6.1.42). Catalysed by branched-chain amino acid aminotransferase: TBMG_01771.
6. New starting compound: 2-Oxobutanoate => (S)-2-Aceto-2-hydroxybutanoate. Pyruvate + 2-Oxobutanoate <=> (S)-2-Aceto-2-hydroxybutanoate + CO2 (R08648, EC 2.2.1.6). Catalysed by acetolactate synthase I/II/III large subunit: TBMG_00967, TBMG_03518, TBMG_04112; acetolactate synthase I/III small subunit: TBMG_00968.
7. (S)-2-Aceto-2-hydroxybutanoate <=> (R)-3-Hydroxy-3-methyl-2-oxopentanoate (R05069, EC 1.1.1.86). Catalysed by ketol-acid reductoisomerase: TBMG_00969.
8. (R)-3-Hydroxy-3-methyl-2-oxopentanoate <=> (R)-2,3-Dihydroxy-3-methylpentanoate. (R)-2,3-Dihydroxy-3-methylpentanoate + NADP+ <=> (R)-3-Hydroxy-3-methyl-2-oxopentanoate + NADPH + H+ (R05068, EC 1.1.1.86). Catalysed by ketol-acid reductoisomerase: TBMG_00969.
9. (R)-2,3-Dihydroxy-3-methylpentanoate => (S)-3-Methyl-2-oxopentanoic acid. (R)-2,3-Dihydroxy-3-methylpentanoate <=> (S)-3-Methyl-2-oxopentanoic acid + H2O (R05070, EC 4.2.1.9). Catalysed by dihydroxy-acid dehydratase: TBMG_00190.
10. (S)-3-Methyl-2-oxopentanoic acid => L-Isoleucine. L-Isoleucine + 2-Oxoglutarate <=> (S)-3-Methyl-2-oxopentanoic acid + L-Glutamate (R02199, EC 2.6.1.42). Catalysed by branched-chain amino acid aminotransferase: TBMG_01771.

Leucine biosynthesis, 2-oxoisovalerate => 2-oxoisocaproate (module M00432, complete in this genome)
1. 3-Methyl-2-oxobutanoic acid + Acetyl-CoA => alpha-Isopropylmalate. alpha-Isopropylmalate + CoA <=> Acetyl-CoA + 3-Methyl-2-oxobutanoic acid + H2O (R01213, EC 2.3.3.13). Catalysed by 2-isopropylmalate synthase: TBMG_03754.
2. alpha-Isopropylmalate <=> (2R,3S)-3-Isopropylmalate. alpha-Isopropylmalate <=> 2-Isopropylmaleate + H2O (R03968, EC 4.2.1.33). Catalysed by 3-isopropylmalate/(R)-2-methylmalate dehydratase large subunit: TBMG_00981; 3-isopropylmalate/(R)-2-methylmalate dehydratase small subunit: TBMG_00982. Then: (2R,3S)-3-Isopropylmalate <=> 2-Isopropylmaleate + H2O (R04001, EC 4.2.1.33). Catalysed by 3-isopropylmalate/(R)-2-methylmalate dehydratase large subunit: TBMG_00981; 3-isopropylmalate/(R)-2-methylmalate dehydratase small subunit: TBMG_00982.
3. (2R,3S)-3-Isopropylmalate => 4-Methyl-2-oxopentanoate. (2R,3S)-3-Isopropylmalate + NAD+ <=> (2S)-2-Isopropyl-3-oxosuccinate + NADH + H+ (R04426, EC 1.1.1.85). Catalysed by 3-isopropylmalate dehydrogenase: TBMG_00975. Then: 4-Methyl-2-oxopentanoate + CO2 <=> (2S)-2-Isopropyl-3-oxosuccinate (R01652). Non-enzymatic.

Isoleucine biosynthesis, pyruvate => 2-oxobutanoate (module M00535, partly present)
1. Pyruvate => (R)-2-Methylmalate. Reaction R07399. No gene is listed for this step.
2. (R)-2-Methylmalate => 2-Methylmaleate. (R)-2-Methylmalate <=> 2-Methylmaleate + H2O (R03896, EC 4.2.1.35). Catalysed by 3-isopropylmalate/(R)-2-methylmalate dehydratase large subunit: TBMG_00981; 3-isopropylmalate/(R)-2-methylmalate dehydratase small subunit: TBMG_00982.
3. 2-Methylmaleate => D-erythro-3-Methylmalate. 2-Methylmaleate + H2O <=> D-erythro-3-Methylmalate (R03898, EC 4.2.1.35). Catalysed by 3-isopropylmalate/(R)-2-methylmalate dehydratase large subunit: TBMG_00981; 3-isopropylmalate/(R)-2-methylmalate dehydratase small subunit: TBMG_00982.
4. D-erythro-3-Methylmalate => 2-Oxobutanoate. 2-Oxobutanoate + CO2 + NADH + H+ <=> D-erythro-3-Methylmalate + NAD+ (R00994, EC 1.1.1.85). Catalysed by 3-isopropylmalate dehydrogenase: TBMG_00975.

Further reactions
* L-Threonine => 2-Oxobutanoate. L-Threonine <=> 2-Oxobutanoate + Ammonia (R00996, EC 4.3.1.19). Catalysed by threonine dehydratase: TBMG_02419.
* 3-Methyl-2-oxobutanoic acid <=> L-Valine. L-Valine + Pyruvate <=> 3-Methyl-2-oxobutanoic acid + L-Alanine (R01215, EC 2.6.1.66). Catalysed by alanine-synthesizing transaminase: TBMG_00341.
* L-Leucine <=> 4-Methyl-2-oxopentanoate. L-Leucine + 2-Oxoglutarate <=> 4-Methyl-2-oxopentanoate + L-Glutamate (R01090, EC 2.6.1.42). Catalysed by branched-chain amino acid aminotransferase: TBMG_01771.

Modules complete in this genome
* Valine/isoleucine biosynthesis, pyruvate => valine / 2-oxobutanoate => isoleucine (M00019)
* Isoleucine biosynthesis, threonine => 2-oxobutanoate => isoleucine (M00570)
* Leucine biosynthesis, 2-oxoisovalerate => 2-oxoisocaproate (M00432)
